Cardiolipin Biosynthesis CL(14:1(9Z)/16:1(9Z)/20:0/20:1(13Z)) (PW011253)

Organism: Saccharomyces cerevisiae S288C
Source: YMDB

Reactions of these enzymes among the pathway's metabolites:
1. PA(14:1(9Z)/16:1(9Z)) + Hydrogen Ion + Cytidine triphosphate => Pyrophosphate + CDP-DG(14:1(9Z)/16:1(9Z)); enzyme: Phosphatidate cytidylyltransferase (CDS1), Phosphatidate cytidylyltransferase, mitochondrial (TAM41)
2. CDP-DG(14:1(9Z)/16:1(9Z)) + Glycerol 3-phosphate => PGP(14:1(9Z)/16:1(9Z)) + Hydrogen Ion + Cytidine monophosphate; enzyme: CDP-diacylglycerol--glycerol-3-phosphate 3-phosphatidyltransferase (PGS1)
3. PGP(14:1(9Z)/16:1(9Z)) + Water => Phosphate + PG(14:1(9Z)/16:1(9Z)); enzyme: Phosphatidylglycerophosphatase GEP4, mitochondrial (GEP4)
4. PG(14:1(9Z)/16:1(9Z)) + CDP-DG(20:0/20:1(13Z)) => Cytidine monophosphate + Hydrogen Ion + CL(14:1(9Z)/16:1(9Z)/20:0/20:1(13Z)); enzyme: Cardiolipin synthase (CRD1)
5. CL(14:1(9Z)/16:1(9Z)/20:0/20:1(13Z)) => 1-MLCL(0:0/16:0/16:0/16:0); enzyme: Cld1p (N1P9W4)
6. 2-MLCL(16:0/16:0/16:0/0:0) => CL(14:1(9Z)/16:1(9Z)/20:0/20:1(13Z)); enzyme: Taz1p (N1NWI7)

Proteins:
Probable 1-acyl-sn-glycerol-3-phosphate acyltransferase (SLC1, YDL052C, P33333); Glycerol-3-phosphate O-acyltransferase 1 (GPT1, YBL011W, P32784); Glycerol-3-phosphate O-acyltransferase 2 (GPT2, YKR067W, P36148); Lysophospholipid acyltransferase (ALE1, YOR175C, Q08548); CDP-diacylglycerol--glycerol-3-phosphate 3-phosphatidyltransferase (PGS1, YCL004W, P25578); Phosphatidate cytidylyltransferase (CDS1, YBR029C, P38221); Cardiolipin synthase (CRD1, YDL142C, Q07560); Lipase 5 (TGL5, YOR081C, Q12043); Lipase 4 (TGL4, YKR089C, P36165); Phosphatidylglycerophosphatase GEP4, mitochondrial (GEP4, YHR100C, P38812); Taz1p (N1NWI7); Cld1p (N1P9W4); Mitochondrial distribution and morphology protein 35 (MDM35, YKL053C-A, O60200); Mitochondrial distribution and morphology protein 10 (MDM10, YAL010C, P18409); Maintenance of mitochondrial morphology protein 1 (MMM1, YLL006W, P41800); Mitochondrial distribution and morphology protein 34 (MDM34, YGL219C, P53083); Phosphatidate cytidylyltransferase, mitochondrial (TAM41, YGR046W, P53230); Protein UPS1, mitochondrial (UPS1, YLR193C, Q05776); Lysophosphatidic acid:oleoyl-CoA acyltransferase 1 (LOA1, YPR139C, Q06508); Mitochondrial distribution and morphology protein 12 (MDM12, YOL009C, Q92328)

Metabolites:
Coenzyme A; Glycerol 3-phosphate; Pyrophosphate; LPA(16:0/0:0); Cytidine triphosphate; Palmityl-CoA; Dihydroxyacetone phosphate; Cytidine monophosphate; NADPH; NADP; hexadec-2-enoyl-CoA; palmitoyl-CoA; hydron; water; phosphate; PA(16:0/16:1(9Z)); CL(14:1(9Z)/16:1(9Z)/20:0/20:1(13Z)); 1-MLCL(0:0/16:0/16:0/16:0); 2-MLCL(16:0/16:0/16:0/0:0); CDP-DG(14:1(9Z)/16:1(9Z)); CDP-DG(20:0/20:1(13Z)); PA(14:1(9Z)/16:1(9Z)); PGP(14:1(9Z)/16:1(9Z)); PG(14:1(9Z)/16:1(9Z)); Glycerone phosphate